BC07LN_62 (blhansen/GEM_method_review): Transport, extracellular
Organism: an organism or community that the file does not name
128 reactions and 90 genes.
The model file names no subsystems; reactions are grouped by the subsystem or pathway that their identifiers have in BiGG, VMH, KEGG or MetaCyc, so a group may be only a fragment of its pathway.

reaction | equation | compartment | EC | gene rule | PMID
ACALDt: acetaldehyde reversible transport | acetaldehyde [extracellular space] <=> acetaldehyde [cytoplasm] | several | - | - | -
ACt2r: acetate reversible transport via proton symport | acetate [extracellular space] + proton [extracellular space] <=> acetate [cytoplasm] + proton [cytoplasm] | several | - | - | -
ADEt: adenine reversible transport, cytosol | adenine [extracellular space] <=> adenine [cytoplasm] | several | - | HGNC:11004 | -
ADNt: adenosine facilated transport in cytosol | adenosine [extracellular space] <=> adenosine [cytoplasm] | several | - | HGNC:11003 or HGNC:11004 | -
ADNCNT3tc: adenosine transport CNT3 | adenosine [extracellular space] + proton [extracellular space] <=> adenosine [cytoplasm] + proton [cytoplasm] | several | - | HGNC:16484 or HGNC:23097 | -
ADPRIBt: ADPribose transport | ADP-D-ribose(2-) [extracellular space] => ADP-D-ribose(2-) [cytoplasm] | several | - | HGNC:1667 | -
ARAB_Lt: L-arabinoase extracellular transport | L-arabinose [extracellular space] <=> L-arabinose [cytoplasm] | several | - | - | -
CHOLtu: Choline uniport | choline [extracellular space] <=> choline [cytoplasm] | several | - | HGNC:10966 or HGNC:10969 | -
CHOLt4: choline, sodium cotransport | choline [extracellular space] + sodium(1+) [extracellular space] <=> choline [cytoplasm] + sodium(1+) [cytoplasm] | several | - | HGNC:14025 | -
AKGt4_3: AKG transport via sodium symport | 2-oxoglutarate(2-) [extracellular space] + 3 sodium(1+) [extracellular space] <=> 2-oxoglutarate(2-) [cytoplasm] + 3 sodium(1+) [cytoplasm] | several | - | HGNC:14430 | -
r2093: Major Facilitator(MFS) TCDB:2.A.1.13.1 | 2-oxoglutarate(2-) [cytoplasm] + pyruvate [extracellular space] <=> 2-oxoglutarate(2-) [extracellular space] + pyruvate [cytoplasm] | several | - | - | -
r0879: TCDB:2.A.29.2.4 TCDB:2.A.29.16.1 | 2-oxoglutarate(2-) [extracellular space] + sodium(1+) [extracellular space] => 2-oxoglutarate(2-) [cytoplasm] + sodium(1+) [cytoplasm] | several | - | HGNC:14409 or HGNC:14411 | -
r2104: Major Facilitator(MFS) TCDB:2.A.1.13.1 | acetoacetate [cytoplasm] + 2-oxoglutarate(2-) [extracellular space] <=> acetoacetate [extracellular space] + 2-oxoglutarate(2-) [cytoplasm] | several | - | - | -
r2105: Major Facilitator(MFS) TCDB:2.A.1.13.1 | 2-oxoglutarate(2-) [extracellular space] + (S)-lactate [cytoplasm] <=> 2-oxoglutarate(2-) [cytoplasm] + (S)-lactate [extracellular space] | several | - | - | -
FOLOAT1tc: folate transport by OAT1 | 2-oxoglutarate(2-) [cytoplasm] + folic acid [extracellular space] + sodium(1+) [extracellular space] <=> 2-oxoglutarate(2-) [extracellular space] + folic acid [cytoplasm] + sodium(1+) [cytoplasm] | several | - | HGNC:10970 | -
FOLt2: folate transport via anion exchange | folic acid [extracellular space] + water [cytoplasm] <=> folic acid [cytoplasm] + water [extracellular space] | several | - | HGNC:10937 | -
ALAtN1: Alanine transport (Na, H coupled) | L-alanine [extracellular space] + proton [cytoplasm] + 2 sodium(1+) [extracellular space] <=> L-alanine [cytoplasm] + proton [extracellular space] + 2 sodium(1+) [cytoplasm] | several | - | HGNC:18044 or HGNC:18070 | -
ALAt2r: L-alanine reversible transport via proton symport | L-alanine [extracellular space] + proton [extracellular space] <=> L-alanine [cytoplasm] + proton [cytoplasm] | several | - | HGNC:18761 or HGNC:18762 | -
CYSTALArBATtc: transport of L-Cystine into the cell in exchange for L-Alanine by b0,+AT transporter at the apical surfaces of the membranes of small intestine and renal cells. | L-cystine [extracellular space] + L-alanine [cytoplasm] => L-cystine [cytoplasm] + L-alanine [extracellular space] | several | - | HGNC:11025 and HGNC:11067 | -
ALAt4: Alanine-Sodium symporter | L-alanine [extracellular space] + sodium(1+) [extracellular space] => L-alanine [cytoplasm] + sodium(1+) [cytoplasm] | several | - | HGNC:11047 or HGNC:11057 or HGNC:11060 or HGNC:11061 or HGNC:13447 or HGNC:13448 or (HGNC:13557 and HGNC:27960) or HGNC:14679 or (HGNC:27960 and HGNC:29437) | -
CITt4_2: citrate transport via sodium symport | citrate(3-) [extracellular space] + 2 sodium(1+) [extracellular space] <=> citrate(3-) [cytoplasm] + 2 sodium(1+) [cytoplasm] | several | - | HGNC:10917 | -
FRUt4: D-fructose transport  via sodium cotransport | D-fructose [extracellular space] + sodium(1+) [extracellular space] <=> D-fructose [cytoplasm] + sodium(1+) [cytoplasm] | several | - | HGNC:22146 or HGNC:23155 | -
FRUt1r: D-fructose transport in via uniport | D-fructose [extracellular space] <=> D-fructose [cytoplasm] | several | - | HGNC:11006 or HGNC:11010 or HGNC:13445 or HGNC:13812 or HGNC:14239 | -
GALt4: galactose transport via sodium symport | D-galactose [extracellular space] + sodium(1+) [extracellular space] <=> D-galactose [cytoplasm] + sodium(1+) [cytoplasm] | several | - | HGNC:11037 or HGNC:22146 or HGNC:23155 | -
GALt2_2: D-galactose transport  via proton symport | D-galactose [extracellular space] + 2 proton [extracellular space] <=> D-galactose [cytoplasm] + 2 proton [cytoplasm] | several | - | HGNC:11036 | -
GLCt4: glucose transport via sodium symport | D-glucopyranose [extracellular space] + sodium(1+) [extracellular space] <=> D-glucopyranose [cytoplasm] + sodium(1+) [cytoplasm] | several | - | HGNC:11037 or HGNC:11038 or HGNC:22146 or HGNC:23091 or HGNC:23155 or HGNC:28750 | -
GLCt2_2: D-glucose transport in via proton symport | D-glucopyranose [extracellular space] + 2 proton [extracellular space] <=> D-glucopyranose [cytoplasm] + 2 proton [cytoplasm] | several | - | HGNC:11036 | -
GLNtN1: Glutamine transport (Na, H coupled) | L-glutamine [extracellular space] + proton [cytoplasm] + 2 sodium(1+) [extracellular space] <=> L-glutamine [cytoplasm] + proton [extracellular space] + 2 sodium(1+) [cytoplasm] | several | - | HGNC:18044 or HGNC:18070 | -
ALADGLNexR: L-alanine/glutamine reversible exchange | D-alanine [extracellular space] + L-glutamine [cytoplasm] <=> D-alanine [cytoplasm] + L-glutamine [extracellular space] | several | - | HGNC:11026 and HGNC:11058 | -
GLNt4: L-glutamine reversible transport via sodium symport | L-glutamine [extracellular space] + sodium(1+) [extracellular space] => L-glutamine [cytoplasm] + sodium(1+) [cytoplasm] | several | - | HGNC:11047 or HGNC:13447 or HGNC:13448 or (HGNC:13557 and HGNC:27960) or HGNC:14679 or (HGNC:27960 and HGNC:29437) | -
MANt4: D-mannose transport via sodium cotransport | D-mannose [extracellular space] + sodium(1+) [extracellular space] <=> D-mannose [cytoplasm] + sodium(1+) [cytoplasm] | several | - | HGNC:22146 or HGNC:23155 | -
NAt3_1: sodium proton antiporter (H:NA is 1:1) | proton [extracellular space] + sodium(1+) [cytoplasm] <=> proton [cytoplasm] + sodium(1+) [extracellular space] | several | - | HGNC:11071 or HGNC:11072 or HGNC:11073 or HGNC:11077 or HGNC:11078 | -
ASNt4: L-asparagine transport in via sodium symport | L-asparagine [extracellular space] + sodium(1+) [extracellular space] => L-asparagine [cytoplasm] + sodium(1+) [cytoplasm] | several | - | HGNC:11047 or HGNC:13447 or HGNC:13448 or (HGNC:13557 and HGNC:27960) or HGNC:14679 or (HGNC:27960 and HGNC:29437) | -
NAt5: sodium/ammonium proton antiporter | sodium(1+) [cytoplasm] + ammonium [extracellular space] <=> sodium(1+) [extracellular space] + ammonium [cytoplasm] | several | - | HGNC:11071 or HGNC:11072 or HGNC:11073 | -
CRNtuNa: L-carnitine inward transport by Na+ symport | (R)-carnitine [extracellular space] + sodium(1+) [extracellular space] => (R)-carnitine [cytoplasm] + sodium(1+) [cytoplasm] | several | - | HGNC:10969 | -
CRNt: L-carnitine reversible transport | (R)-carnitine [extracellular space] <=> (R)-carnitine [cytoplasm] | several | - | HGNC:10969 | -
NKCC2t: Na+-K+-Cl- cotransport (NH4+) | 2 chloride [extracellular space] + sodium(1+) [extracellular space] + ammonium [extracellular space] <=> 2 chloride [cytoplasm] + sodium(1+) [cytoplasm] + ammonium [cytoplasm] | several | - | HGNC:10910 or HGNC:10911 | -
NKCCt: Na+-K+-Cl- cotransport | 2 chloride [extracellular space] + potassium(1+) [extracellular space] + sodium(1+) [extracellular space] <=> 2 chloride [cytoplasm] + potassium(1+) [cytoplasm] + sodium(1+) [cytoplasm] | several | - | HGNC:10910 or HGNC:10911 | -
SO4CLtex2: sulfate transport via chloride countertransport (2:1) | chloride [cytoplasm] + 2 sulfate [extracellular space] => chloride [extracellular space] + 2 sulfate [cytoplasm] | several | - | HGNC:14472 | -
CLFORtex: chloride transport via formate countertransport | chloride [extracellular space] + 2 formate [cytoplasm] => chloride [cytoplasm] + 2 formate [extracellular space] | several | - | HGNC:8818 | -
GLYt7_311_r: glycine reversible transport via sodium and chloride symport (3:1:1) | chloride [extracellular space] + glycine [extracellular space] + 3 sodium(1+) [extracellular space] <=> chloride [cytoplasm] + glycine [cytoplasm] + 3 sodium(1+) [cytoplasm] | several | - | HGNC:11051 | -
GLYt2r: glycine reversible transport via proton symport | glycine [extracellular space] + proton [extracellular space] <=> glycine [cytoplasm] + proton [cytoplasm] | several | - | HGNC:18761 or HGNC:18762 | -
SERGLYexR: L-Serine/Glycine reversible exchange | glycine [cytoplasm] + L-serine [extracellular space] <=> glycine [extracellular space] + L-serine [cytoplasm] | several | - | HGNC:11026 and HGNC:11058 | -
GLYt4: glycine transport via sodium symport | glycine [extracellular space] + sodium(1+) [extracellular space] => glycine [cytoplasm] + sodium(1+) [cytoplasm] | several | - | HGNC:11047 or HGNC:13447 or HGNC:13448 or (HGNC:13557 and HGNC:27960) or HGNC:14679 or (HGNC:27960 and HGNC:29437) | -
GLYSNAT5tc: transport of Glycine into the cell coupled with co-transport with Sodium and counter transport with proton by SNAT5 transporter. | glycine [extracellular space] + proton [cytoplasm] + sodium(1+) [extracellular space] <=> glycine [cytoplasm] + proton [extracellular space] + sodium(1+) [cytoplasm] | several | - | HGNC:18070 | -
SERtN1: Serine transport (Na, H coupled) | proton [cytoplasm] + 2 sodium(1+) [extracellular space] + L-serine [extracellular space] <=> proton [extracellular space] + 2 sodium(1+) [cytoplasm] + L-serine [cytoplasm] | several | - | HGNC:18070 | -
SUCCt4_2: succinate transport via sodium symport | 2 sodium(1+) [extracellular space] + succinate(2-) [extracellular space] <=> 2 sodium(1+) [cytoplasm] + succinate(2-) [cytoplasm] | several | - | HGNC:10917 | -
PIt8: phosphate transport in/out via Na+ symporter | 1.5 sodium(1+) [extracellular space] + hydrogenphosphate [extracellular space] <=> 1.5 sodium(1+) [cytoplasm] + hydrogenphosphate [cytoplasm] | several | - | HGNC:10946 or HGNC:10947 | -
PIt9: phosphate transport in/out via two Na+ symporter | 2 sodium(1+) [extracellular space] + hydrogenphosphate [extracellular space] <=> 2 sodium(1+) [cytoplasm] + hydrogenphosphate [cytoplasm] | several | - | HGNC:20305 | -
CYSSNAT5tc: transport of L-Cysteine into the cell coupled with co-transport with Sodium and counter transport with proton by SNAT5 transporter. | L-cysteine [extracellular space] + proton [cytoplasm] + sodium(1+) [extracellular space] <=> L-cysteine [cytoplasm] + proton [extracellular space] + sodium(1+) [cytoplasm] | several | - | HGNC:18070 | -
3HCO3_NAt: Bicarbonate transport (Na/HCO3 1:3 cotransport) | 3 hydrogencarbonate [extracellular space] + sodium(1+) [extracellular space] <=> 3 hydrogencarbonate [cytoplasm] + sodium(1+) [cytoplasm] | several | - | HGNC:11030 | -
CLHCO3tex2: chloride transport via bicarbonate countertransport (2:1) | 2 chloride [extracellular space] + hydrogencarbonate [cytoplasm] => 2 chloride [cytoplasm] + hydrogencarbonate [extracellular space] | several | - | HGNC:14472 | -
LEUKTRC4t: leukotriene C4 transport via bicarbonate countertransport | hydrogencarbonate [cytoplasm] + leukotriene C4(2-) [extracellular space] <=> hydrogencarbonate [extracellular space] + leukotriene C4(2-) [cytoplasm] | several | - | HGNC:10959 or HGNC:10961 | -
r2143: Resistance-Nodulation-Cell Division (RND) TCDB:2.A.60.1.14 | lithocholate [extracellular space] + glutathionate(1-) [cytoplasm] + hydrogencarbonate [cytoplasm] <=> lithocholate [cytoplasm] + glutathionate(1-) [extracellular space] + hydrogencarbonate [extracellular space] | several | - | HGNC:10956 | -
r2166: Resistance-Nodulation-Cell Division (RND) TCDB:2.A.60.1.14 | lithocholate [extracellular space] + glutathionyl-leuc4 [cytoplasm] + hydrogencarbonate [cytoplasm] <=> lithocholate [cytoplasm] + glutathionyl-leuc4 [extracellular space] + hydrogencarbonate [extracellular space] | several | - | HGNC:10956 | -
r2167: Resistance-Nodulation-Cell Division (RND) TCDB:2.A.60.1.14 | lithocholate [extracellular space] + S-(2,4-dinitrophenyl)glutathione [cytoplasm] + hydrogencarbonate [cytoplasm] <=> lithocholate [cytoplasm] + S-(2,4-dinitrophenyl)glutathione [extracellular space] + hydrogencarbonate [extracellular space] | several | - | HGNC:10956 | -
r2168: Resistance-Nodulation-Cell Division (RND) TCDB:2.A.60.1.14 | lithocholate [extracellular space] + S-glutathionyl-ethacrynic-acid [cytoplasm] + hydrogencarbonate [cytoplasm] <=> lithocholate [cytoplasm] + S-glutathionyl-ethacrynic-acid [extracellular space] + hydrogencarbonate [extracellular space] | several | - | HGNC:10956 | -
r2174: Resistance-Nodulation-Cell Division (RND) TCDB:2.A.60.1.14 | glycolithocholate [extracellular space] + S-glutathionyl-ethacrynic-acid [cytoplasm] + hydrogencarbonate [cytoplasm] <=> glycolithocholate [cytoplasm] + S-glutathionyl-ethacrynic-acid [extracellular space] + hydrogencarbonate [extracellular space] | several | - | HGNC:10956 | -
r2145: Resistance-Nodulation-Cell Division (RND) TCDB:2.A.60.1.14 | glycolithocholate [extracellular space] + glutathionate(1-) [cytoplasm] + hydrogencarbonate [cytoplasm] <=> glycolithocholate [cytoplasm] + glutathionate(1-) [extracellular space] + hydrogencarbonate [extracellular space] | several | - | HGNC:10956 | -
r2172: Resistance-Nodulation-Cell Division (RND) TCDB:2.A.60.1.14 | glycolithocholate [extracellular space] + glutathionyl-leuc4 [cytoplasm] + hydrogencarbonate [cytoplasm] <=> glycolithocholate [cytoplasm] + glutathionyl-leuc4 [extracellular space] + hydrogencarbonate [extracellular space] | several | - | HGNC:10956 | -
r2173: Resistance-Nodulation-Cell Division (RND) TCDB:2.A.60.1.14 | glycolithocholate [extracellular space] + S-(2,4-dinitrophenyl)glutathione [cytoplasm] + hydrogencarbonate [cytoplasm] <=> glycolithocholate [cytoplasm] + S-(2,4-dinitrophenyl)glutathione [extracellular space] + hydrogencarbonate [extracellular space] | several | - | HGNC:10956 | -
r2201: Resistance-Nodulation-Cell Division (RND) TCDB:2.A.60.1.5 | glutathionate(1-) [cytoplasm] + hydrogencarbonate [cytoplasm] + leukotriene E4(1-) [extracellular space] <=> glutathionate(1-) [extracellular space] + hydrogencarbonate [extracellular space] + leukotriene E4(1-) [cytoplasm] | several | - | HGNC:10959 | -
CLOHtex2: chloride transport via hydroxide countertransport (2:1) | 2 chloride [extracellular space] + water [cytoplasm] => 2 chloride [cytoplasm] + water [extracellular space] | several | - | HGNC:14472 | -
CLOXAtex2: chloride transport via oxalate countertransport (2:1) | 2 chloride [extracellular space] + oxalate(2-) [cytoplasm] => 2 chloride [cytoplasm] + oxalate(2-) [extracellular space] | several | - | HGNC:14472 | -
PROIMINOtc: transport of L-Proline by the apical IMINO amino acid transporters in kidney and intestine | chloride [extracellular space] + 2 sodium(1+) [extracellular space] + L-proline [extracellular space] => chloride [cytoplasm] + 2 sodium(1+) [cytoplasm] + L-proline [cytoplasm] | several | - | HGNC:29437 and HGNC:30927 | -
PROPAT4te: transport of proline via PAT4 | L-proline [extracellular space] <=> L-proline [cytoplasm] | several | - | HGNC:19660 | -
GLUB0AT3tc: glutamate transport by B0AT3 | chloride [extracellular space] + L-glutamate(1-) [extracellular space] + sodium(1+) [extracellular space] => chloride [cytoplasm] + L-glutamate(1-) [cytoplasm] + sodium(1+) [cytoplasm] | several | - | HGNC:26441 and HGNC:29437 | -
PHEt4: L-phenylalanine transport in via sodium symport | sodium(1+) [extracellular space] + L-phenylalanine [extracellular space] => sodium(1+) [cytoplasm] + L-phenylalanine [cytoplasm] | several | - | HGNC:11047 or HGNC:11057 or HGNC:11060 or HGNC:11061 or HGNC:13447 or HGNC:13448 or (HGNC:13557 and HGNC:27960) or HGNC:14679 or (HGNC:27960 and HGNC:29437) | -
PHEtec: L-phenylalanine transport via diffusion (extracellular to cytosol) | L-phenylalanine [extracellular space] <=> L-phenylalanine [cytoplasm] | several | - | HGNC:17027 or HGNC:23087 or HGNC:9225 | -
SERt4: L-serine via sodium symport | sodium(1+) [extracellular space] + L-serine [extracellular space] => sodium(1+) [cytoplasm] + L-serine [cytoplasm] | several | - | HGNC:11047 or HGNC:13447 or HGNC:13448 or (HGNC:13557 and HGNC:27960) or HGNC:14679 or (HGNC:27960 and HGNC:29437) | -
THRt4: L-threonine  via sodium symport | sodium(1+) [extracellular space] + L-threonine [extracellular space] => sodium(1+) [cytoplasm] + L-threonine [cytoplasm] | several | - | HGNC:11047 or HGNC:13447 or HGNC:13448 or (HGNC:13557 and HGNC:27960) or (HGNC:27960 and HGNC:29437) | -
r2534: Major Facilitator(MFS) TCDB:2.A.1.44.1 | L-threonine [extracellular space] <=> L-threonine [cytoplasm] | several | - | HGNC:9225 | -
TRPt4: L-tryptophan transport in via sodium symport | sodium(1+) [extracellular space] + L-tryptophan [extracellular space] => sodium(1+) [cytoplasm] + L-tryptophan [cytoplasm] | several | - | HGNC:11047 or (HGNC:13557 and HGNC:27960) or (HGNC:27960 and HGNC:29437) | -
TRPt: L-tryptophan transport | L-tryptophan [extracellular space] <=> L-tryptophan [cytoplasm] | several | - | HGNC:17027 or HGNC:19660 | -
r1043: Concentrative Nucleoside Transporter (CNT) TCDB:2.A.41.2.3 | 2'-deoxyadenosine [extracellular space] + sodium(1+) [extracellular space] => 2'-deoxyadenosine [cytoplasm] + sodium(1+) [cytoplasm] | several | - | HGNC:11001 or HGNC:16484 | -
DADNt4: deoxyadenosine transport via diffusion | 2'-deoxyadenosine [extracellular space] <=> 2'-deoxyadenosine [cytoplasm] | several | - | HGNC:11004 | -
r1144: Major Facilitator(MFS) TCDB:2.A.18.6.3 | L-glutamate(1-) [extracellular space] + sodium(1+) [extracellular space] => L-glutamate(1-) [cytoplasm] + sodium(1+) [cytoplasm] | several | - | - | -
L_LACt2r: L-lactate reversible transport via proton symport | proton [extracellular space] + (S)-lactate [extracellular space] <=> proton [cytoplasm] + (S)-lactate [cytoplasm] | several | - | HGNC:10922 or HGNC:10924 or HGNC:10928 or HGNC:16270 | -
CO2t: CO2 transporter via diffusion | carbon dioxide [extracellular space] <=> carbon dioxide [cytoplasm] | several | - | - | -
DAGt: diacylglycerol transport | diglyceride [extracellular space] <=> diglyceride [cytoplasm] | several | - | - | -
DGSNt: deoyguanosine transport via diffusion | 2'-deoxyguanosine [extracellular space] <=> 2'-deoxyguanosine [cytoplasm] | several | - | HGNC:11004 | -
DURIt: deoxyuridine transport via diffusion | 2'-deoxyuridine [extracellular space] <=> 2'-deoxyuridine [cytoplasm] | several | - | HGNC:11004 | -
ETOHt: ethanol reversible transport | ethanol [extracellular space] <=> ethanol [cytoplasm] | several | - | - | -
FUCFUC12GAL14ACGLCGALGLUSIDEte: blood group intracellular transport | alpha-L-Fuc-(1->2)-beta-D-Gal-(1->4)-[alpha-L-Fuc-(1->3)]-beta-D-GlcNAc-(1->3)-beta-D-Gal-(1->4)-beta-D-Glc-(1->1')-Cer [extracellular space] <=> alpha-L-Fuc-(1->2)-beta-D-Gal-(1->4)-[alpha-L-Fuc-(1->3)]-beta-D-GlcNAc-(1->3)-beta-D-Gal-(1->4)-beta-D-Glc-(1->1')-Cer [cytoplasm] | several | - | - | -
FUCFUCGALACGLCGALGLUSIDEte: blood group intracellular transport | Leb glycolipid [extracellular space] <=> Leb glycolipid [cytoplasm] | several | - | - | -
FUCGAL14ACGLCGALGLUSIDEte: blood group intracellular transport | Lacto-N-fucopentaosyl III ceramide [extracellular space] <=> Lacto-N-fucopentaosyl III ceramide [cytoplasm] | several | - | - | -
GAMt1r: glucosamine transport (uniport) | D-glucosamine [extracellular space] <=> D-glucosamine [cytoplasm] | several | - | HGNC:11005 or HGNC:11006 or HGNC:11009 | -
GLYC_St: L-glycerate export | glycerate [cytoplasm] => glycerate [extracellular space] | several | - | - | -
GSNt: guanosine facilated transport in cytosol | guanosine [extracellular space] <=> guanosine [cytoplasm] | several | - | HGNC:11003 or HGNC:11004 | -
GSNt2r: guanosine transport in via proton symport reversible | guanosine [extracellular space] + proton [extracellular space] <=> guanosine [cytoplasm] + proton [cytoplasm] | several | - | HGNC:16484 | -
GUAt: Guanine transport | guanine [extracellular space] <=> guanine [cytoplasm] | several | - | HGNC:11004 | -
H2O2t: hydrogen peroxide transport via diffusion | hydrogen peroxide [extracellular space] <=> hydrogen peroxide [cytoplasm] | several | - | - | -
H2Ot: H2O transport via diffusion | water [extracellular space] <=> water [cytoplasm] | several | - | HGNC:633 or HGNC:634 or HGNC:637 or HGNC:638 or HGNC:642 or HGNC:7103 | -
HYXNt: Hypoxanthine transport | hypoxanthine [extracellular space] <=> hypoxanthine [cytoplasm] | several | - | HGNC:11004 | -
MAGt: monoacylglycerol 2 transport | monoglyceride [extracellular space] <=> monoglyceride [cytoplasm] | several | - | - | -
NH4t3r: ammonia transport via proton antiport | proton [extracellular space] + ammonium [cytoplasm] <=> proton [cytoplasm] + ammonium [extracellular space] | several | - | HGNC:10006 or HGNC:14572 | -
O2St: superoxide anion transport via diffusion (extracellular) | superoxide [cytoplasm] <=> superoxide [extracellular space] | several | - | - | -
O2t: o2 transport (diffusion) | dioxygen [extracellular space] <=> dioxygen [cytoplasm] | several | - | - | -
PEt: phosphatidylethanolamine transport | phosphatidylethanolamine [extracellular space] <=> phosphatidylethanolamine [cytoplasm] | several | - | - | -
PSt3: phosphatidylserine transport | phosphatidyl-L-serine(1-) [extracellular space] <=> phosphatidyl-L-serine(1-) [cytoplasm] | several | - | - | -
RIBt: ribose transport via diffusion | D-ribose [extracellular space] <=> D-ribose [cytoplasm] | several | - | - | -
SO4OXAtex2: sulfate transport via oxalate countertransport (2:1) | oxalate(2-) [cytoplasm] + 2 sulfate [extracellular space] => oxalate(2-) [extracellular space] + 2 sulfate [cytoplasm] | several | - | HGNC:14472 | -
SPH1Pte: sph1p transport | sphinganine 1-phosphate(1-) [cytoplasm] <=> sphinganine 1-phosphate(1-) [extracellular space] | several | - | - | -
SPHS1Pte: sphingosine-1-phosphate transport | sphingosine 1-phosphate(1-) [cytoplasm] <=> sphingosine 1-phosphate(1-) [extracellular space] | several | - | - | -
THFt2: tetrahydrofolate transport via anion exchange | water [cytoplasm] + (6S)-5,6,7,8-tetrahydrofolate(2-) [extracellular space] <=> water [extracellular space] + (6S)-5,6,7,8-tetrahydrofolate(2-) [cytoplasm] | several | - | HGNC:10937 | -
THMt3: Thiamine transport in via proton  antiport | proton [cytoplasm] + thiamine(1+) [extracellular space] <=> proton [extracellular space] + thiamine(1+) [cytoplasm] | several | - | HGNC:10938 or HGNC:16266 | -
THMTPt: Thiamine triphosphate transport in via anion antiport | 3 water [extracellular space] + thiamine(1+) triphosphate(4-) [cytoplasm] => 3 water [cytoplasm] + thiamine(1+) triphosphate(4-) [extracellular space] | several | - | HGNC:10937 | -
THYMDt1: thymd transport | thymidine [extracellular space] => thymidine [cytoplasm] | several | - | HGNC:11003 or HGNC:11004 | -
THYMt: thymine reversible transport via facilated diffusion | thymine [extracellular space] <=> thymine [cytoplasm] | several | - | HGNC:11004 | -
URAt: uracil transport via facilated diffusion | uracil [extracellular space] <=> uracil [cytoplasm] | several | - | HGNC:11004 | -
URATEt: urate export from cytosol | 7,9-dihydro-1H-purine-2,6,8(3H)-trione [cytoplasm] => 7,9-dihydro-1H-purine-2,6,8(3H)-trione [extracellular space] | several | - | - | -
VITD3t: Vitamin D3 release | calciol [cytoplasm] => calciol [extracellular space] | several | - | - | -
WHHDCAte: xenobiotic transport | 16-hydroxypalmitate [extracellular space] <=> 16-hydroxypalmitate [cytoplasm] | several | - | - | -
r0839: Postulated transport reaction | orotate [extracellular space] <=> orotate [cytoplasm] | several | - | - | -
r0892: Facilitated diffusion | UTP(4-) [cytoplasm] <=> UTP(4-) [extracellular space] | several | - | - | -
r0940: Free diffusion | hydrosulfide [cytoplasm] <=> hydrosulfide [extracellular space] | several | - | - | -
r1030: Transport reaction | Xanthurenic acid [cytoplasm] <=> Xanthurenic acid [extracellular space] | several | - | - | -
r1116: ATP Exporter (ATP-E) TCDB:9.A.6.1.1 | ATP(4-) [cytoplasm] <=> ATP(4-) [extracellular space] | several | - | - | -
r2338: Major Facilitator(MFS) TCDB:2.A.1.19.1 | acetylcholine [extracellular space] <=> acetylcholine [cytoplasm] | several | - | HGNC:10963 | -
GLYGLYPEPT1tc: transport of Glycyl-glycine by the apical PEPT1 amino acid transporters across the brush border cells of the enterocytes of the intestine and renal cells | glycylglycine [extracellular space] => glycylglycine [cytoplasm] | several | - | HGNC:10920 | -
Coqe: Transport of q10 | coenzyme Q10 [extracellular space] <=> coenzyme Q10 [cytoplasm] | several | - | - | -
Q10H2e: transport of ubiquinol into lymph | ubiquinol-10 [cytoplasm] <=> ubiquinol-10 [extracellular space] | several | - | - | -
RTOTALFATPc: uptake of Rtotal by enterocytes | fatty acid anion [extracellular space] + ATP(4-) [cytoplasm] + coenzyme A(4-) [cytoplasm] + 4 proton [cytoplasm] => fatty acyl-CoA [cytoplasm] + AMP(2-) [cytoplasm] + diphosphate(3-) [cytoplasm] | several | - | - | -
SFCYSe: Exit of sulfocysteine into extra-cellular space | S-sulfo-L-cysteine [cytoplasm] <=> S-sulfo-L-cysteine [extracellular space] | several | - | - | -
4MOPte: Transport of 4-methyl-2-oxopentanoate | 4-methyl-2-oxopentanoate [extracellular space] <=> 4-methyl-2-oxopentanoate [cytoplasm] | several | - | - | -
HC00342te: cis-aconitate transport | cis-aconitate(3-) [extracellular space] <=> cis-aconitate(3-) [cytoplasm] | several | - | - | -
H2OGLYAQPt: water and glycerol transport by AQP | glycerol [extracellular space] + water [extracellular space] <=> glycerol [cytoplasm] + water [cytoplasm] | several | - | HGNC:16029 or HGNC:636 or HGNC:640 or HGNC:643 | -
URIt2r: uridine transport in via proton symport reversible | proton [extracellular space] + uridine [extracellular space] <=> proton [cytoplasm] + uridine [cytoplasm] | several | - | HGNC:16484 | -